# Biosynthesis of nucleotide sugars - Methanohalophilus mahii
KEGG pathway mmh01250
Organism: Methanohalophilus mahii (Prokaryotes > Archaea > Methanobacteriota > Methanohalophilus)
Projected from a reference pathway through KEGG orthologs, so not all of it need apply to this organism.
Class: Pathway map

## UDP-GlcNAc biosynthesis, prokaryotes, Fru-6P => UDP-GlcNAc (module M00909, complete in this genome)
1) D-Fructose 6-phosphate => D-Glucosamine 6-phosphate. L-Glutamine + D-Fructose 6-phosphate <=> L-Glutamate + D-Glucosamine 6-phosphate (R00768, EC 2.6.1.16). Catalysed by glutamine---fructose-6-phosphate transaminase (isomerizing): Mmah_0053.
2) D-Glucosamine 6-phosphate => alpha-D-Glucosamine 1-phosphate. alpha-D-Glucosamine 1-phosphate <=> D-Glucosamine 6-phosphate (R02060, EC 5.4.2.10). Catalysed by phosphoglucosamine mutase: Mmah_0054.
3) alpha-D-Glucosamine 1-phosphate => N-Acetyl-alpha-D-glucosamine 1-phosphate. Acetyl-CoA + alpha-D-Glucosamine 1-phosphate <=> CoA + N-Acetyl-alpha-D-glucosamine 1-phosphate (R05332, EC 2.3.1.157). Catalysed by UDP-N-acetylglucosamine diphosphorylase / glucose-1-phosphate thymidylyltransferase / UDP-N-acetylgalactosamine diphosphorylase / glucosamine-1-phosphate N-acetyltransferase / galactosamine-1-phosphate N-acetyltransferase: Mmah_0055.
4) N-Acetyl-alpha-D-glucosamine 1-phosphate => UDP-N-acetyl-alpha-D-glucosamine. UTP + N-Acetyl-alpha-D-glucosamine 1-phosphate <=> Diphosphate + UDP-N-acetyl-alpha-D-glucosamine (R00416, EC 2.7.7.23). Catalysed by UDP-N-acetylglucosamine diphosphorylase / glucose-1-phosphate thymidylyltransferase / UDP-N-acetylgalactosamine diphosphorylase / glucosamine-1-phosphate N-acetyltransferase / galactosamine-1-phosphate N-acetyltransferase: Mmah_0055.

## GDP-Man biosynthesis, Fru-6P => GDP-Man (module M01000, complete in this genome)
1) D-Fructose 6-phosphate <=> D-Mannose 6-phosphate. D-Mannose 6-phosphate <=> D-Fructose 6-phosphate (R00772, EC 5.3.1.8). Catalysed by mannose-1-phosphate guanylyltransferase / mannose-6-phosphate isomerase: Mmah_0081.
2) D-Mannose 6-phosphate <=> D-Mannose 1-phosphate (R01818, EC 5.4.2.8). Catalysed by phosphomannomutase / phosphoglucomutase: phosphomannomutase (Mmah_0304).
3) D-Mannose 1-phosphate => GDP-mannose. GTP + D-Mannose 1-phosphate <=> Diphosphate + GDP-mannose (R00885, EC 2.7.7.13). Catalysed by mannose-1-phosphate guanylyltransferase: Mmah_0408; mannose-1-phosphate guanylyltransferase / mannose-6-phosphate isomerase: Mmah_0081.

## GDP-L-Fuc biosynthesis, GDP-Man => GDP-L-Fuc (module M01016, complete in this genome)
1) GDP-mannose => GDP-4-dehydro-6-deoxy-D-mannose. GDP-mannose <=> GDP-4-dehydro-6-deoxy-D-mannose + H2O (R00888, EC 4.2.1.47). Catalysed by GDPmannose 4,6-dehydratase: Mmah_0082.
2) GDP-4-dehydro-6-deoxy-D-mannose => GDP-L-fucose. GDP-L-fucose + NADP+ <=> GDP-4-dehydro-6-deoxy-D-mannose + NADPH + H+ (R05692, EC 1.1.1.271). Catalysed by GDP-L-fucose synthase: Mmah_0089.

## UDP-GalNAc biosynthesis, Fru-6P => UDP-GalNAc (module M01002, partly present)
1) D-Fructose 6-phosphate => D-Glucosamine 6-phosphate. Reaction R00768 (Mmah_0053), as in step 1 of module M00909.
2) D-Glucosamine 6-phosphate <=> D-Galactosamine 6-phosphate. Reaction R12220. No gene is listed for this step.
3) D-Galactosamine 6-phosphate => alpha-D-Galactosamine 1-phosphate. Reaction R12221. No gene is listed for this step.
4) alpha-D-Galactosamine 1-phosphate => N-Acetyl-alpha-D-galactosamine 1-phosphate. Acetyl-CoA + alpha-D-Galactosamine 1-phosphate <=> CoA + N-Acetyl-alpha-D-galactosamine 1-phosphate (R12242, EC 2.3.1.276). Catalysed by UDP-N-acetylglucosamine diphosphorylase / glucose-1-phosphate thymidylyltransferase / UDP-N-acetylgalactosamine diphosphorylase / glucosamine-1-phosphate N-acetyltransferase / galactosamine-1-phosphate N-acetyltransferase: Mmah_0055.
5) N-Acetyl-alpha-D-galactosamine 1-phosphate => UDP-N-acetyl-D-galactosamine. UTP + N-Acetyl-alpha-D-galactosamine 1-phosphate <=> Diphosphate + UDP-N-acetyl-D-galactosamine (R10183, EC 2.7.7.83). Catalysed by UDP-N-acetylglucosamine diphosphorylase / glucose-1-phosphate thymidylyltransferase / UDP-N-acetylgalactosamine diphosphorylase / glucosamine-1-phosphate N-acetyltransferase / galactosamine-1-phosphate N-acetyltransferase: Mmah_0055.

## UDP-Glc biosynthesis, Glc => UDP-Glc (module M00549, partly present)
1) alpha-D-Glucose => alpha-D-Glucose 6-phosphate. Reaction R01786 or R02189. No gene is listed for this step.
2) alpha-D-Glucose 6-phosphate => D-Glucose 1-phosphate. D-Glucose 1-phosphate <=> alpha-D-Glucose 6-phosphate (R00959, EC 5.4.2.2). Catalysed by phosphomannomutase / phosphoglucomutase: phosphomannomutase.
3) D-Glucose 1-phosphate => UDP-glucose. UTP + D-Glucose 1-phosphate <=> Diphosphate + UDP-glucose (R00289, EC 2.7.7.9). Catalysed by UTP--glucose-1-phosphate uridylyltransferase: Mmah_0120.

## Further reactions
* D-Glucose 1-phosphate => dTDP-glucose. dTTP + D-Glucose 1-phosphate <=> Diphosphate + dTDP-glucose (R02328, EC 2.7.7.24). Catalysed by glucose-1-phosphate thymidylyltransferase: Mmah_0052; UDP-N-acetylglucosamine diphosphorylase / glucose-1-phosphate thymidylyltransferase / UDP-N-acetylgalactosamine diphosphorylase / glucosamine-1-phosphate N-acetyltransferase / galactosamine-1-phosphate N-acetyltransferase: Mmah_0055.
* UDP-glucose => UDP-glucuronate. UDP-glucose + H2O + 2 NAD+ <=> UDP-glucuronate + 2 NADH + 2 H+ (R00286, EC 1.1.1.22). Catalysed by UDPglucose 6-dehydrogenase: Mmah_1928.
* alpha-D-Galactose 1-phosphate => UDP-alpha-D-galactose. UDP-glucose + alpha-D-Galactose 1-phosphate <=> D-Glucose 1-phosphate + UDP-alpha-D-galactose (R00955, EC 2.7.7.12). Catalysed by UDPglucose--hexose-1-phosphate uridylyltransferase: Mmah_0769.
* UDP-glucose <=> UDP-alpha-D-galactose (R00291, EC 5.1.3.2). Catalysed by UDP-glucose 4-epimerase: Mmah_0080, Mmah_0113.

## Modules complete in this genome
* UDP-GlcNAc biosynthesis, prokaryotes, Fru-6P => UDP-GlcNAc (M00909)
* GDP-L-Fuc biosynthesis, GDP-Man => GDP-L-Fuc (M01016)
* GDP-Man biosynthesis, Fru-6P => GDP-Man (M01000)
